AGORA 1.03 Eggerthella lenta DSM 2243: Fatty acid synthesis
Organism: Eggerthella lenta DSM 2243
110 reactions and 8 genes.

- 10-methyl-undecanoyl-ACP + H+ + Malonyl-[acyl-carrier protein] → 12-methyl-3-oxo-tridecanoyl-ACP + acyl carrier protein + CO2 in the cytosol. 10-methyl-undecanoyl-ACPmalonyl-[acyl-carrier-protein] C-acyltransferase (decarboxylating), encoded by g.1738.peg.913 and unknown gene.
- 12-methyl-3-oxo-tridecanoyl-ACP + H+ + NADPH ⇌ 12-methyl-3-hydroxy-tridecanoyl-ACP + NADP+ in the cytosol. 12-methyl-3-oxo-tridecanoyl-ACPNADP+ oxidoreductase, encoded by g.1738.peg.2084 or g.1738.peg.2306.
- 12-methyl-3-hydroxy-tridecanoyl-ACP → 12-methyl-trans-tridec-2-enoyl-ACP + H2O in the cytosol. 12-methyl-3-hydroxy-tridecanoyl-ACP hydro-lyase, encoded by g.1738.peg.2493.
- acyl carrier protein + ATP + laurate → AMP + Dodecanoyl-ACP (n-C12:0ACP) + Diphosphate in the cytosol. acyl-[acyl-carrier-protein] synthetase  (n-C12:0) (EC 6.2.1.), no gene assigned.
- Dodecanoyl-ACP (n-C12:0ACP) + H+ + Malonyl-[acyl-carrier protein] → 3-Oxotetradecanoyl-[acyl-carrier protein] + acyl carrier protein + CO2 in the cytosol. 3-oxoacyl-[acyl-carrier-protein] synthase (n-C14:0) (EC 2.3.1.86), encoded by g.1738.peg.913 and unknown gene.
- 3-Oxotetradecanoyl-[acyl-carrier protein] + H+ + NADPH ⇌ (R)-3-Hydroxytetradecanoyl-[acyl-carrier protein] + NADP+ in the cytosol. 3-oxoacyl-[acyl-carrier-protein] reductase (n-C14:0) (EC 1.1.1.100, 2.3.1.-, 2.3.1.85), encoded by g.1738.peg.2084 or g.1738.peg.2306.
- (R)-3-Hydroxytetradecanoyl-[acyl-carrier protein] → H2O + trans-Tetradec-2-enoyl-[acyl-carrier protein] in the cytosol. 3-hydroxyacyl-[acyl-carrier-protein] dehydratase (n-C14:0) (EC 2.3.1.-, 2.3.1.85, 2.3.1.86), encoded by g.1738.peg.2493.
- H+ + NADH + trans-Tetradec-2-enoyl-[acyl-carrier protein] → Myristoyl-ACP (n-C14:0ACP) + NAD+ in the cytosol. enoyl-[acyl-carrier-protein] reductase (NADH) (n-C14:0) (EC 2.3.1.-), no gene assigned.
- H+ + Malonyl-[acyl-carrier protein] + Myristoyl-ACP (n-C14:0ACP) → 3-Oxohexadecanoyl-[acyl-carrier protein] + acyl carrier protein + CO2 in the cytosol. 3-oxoacyl-[acyl-carrier-protein] synthase (n-C16:0) (EC 2.3.1.86), encoded by g.1738.peg.913 and unknown gene.
- 3-Oxohexadecanoyl-[acyl-carrier protein] + H+ + NADPH ⇌ R-3-hydroxypalmitoyl-[acyl-carrier protein] + NADP+ in the cytosol. 3-oxoacyl-[acyl-carrier-protein] reductase (n-C16:0) (EC 1.1.1.100, 2.3.1.-, 2.3.1.85), encoded by g.1738.peg.2084 or g.1738.peg.2306.
- R-3-hydroxypalmitoyl-[acyl-carrier protein] → H2O + trans-Hexadec-2-enoyl-[acyl-carrier protein] in the cytosol. 3-hydroxyacyl-[acyl-carrier-protein] dehydratase (n-C16:0) (EC 2.3.1.-, 2.3.1.85, 2.3.1.86), encoded by g.1738.peg.2493.
- H+ + NADH + trans-Hexadec-2-enoyl-[acyl-carrier protein] → NAD+ + Palmitoyl-ACP (n-C16:0ACP) in the cytosol. enoyl-[acyl-carrier-protein] reductase (NADH) (n-C16:0) (EC 1.3.1.9), no gene assigned.
- H+ + Malonyl-[acyl-carrier protein] + Palmitoyl-ACP (n-C16:0ACP) → 3-Oxooctadecanoyl-[acyl-carrier protein] + acyl carrier protein + CO2 in the cytosol. 3-oxoacyl-[acyl-carrier-protein] synthase (n-C18:0) (EC 2.3.1.41), encoded by g.1738.peg.913 and unknown gene.
- 3-Oxooctadecanoyl-[acyl-carrier protein] + H+ + NADPH ⇌ (R)-3-Hydroxyoctadecanoyl-[acyl-carrier protein] + NADP+ in the cytosol. 3-oxoacyl-[acyl-carrier-protein] reductase (n-C18:0) (EC 1.1.1.100), encoded by g.1738.peg.2084 or g.1738.peg.2306.
- (R)-3-Hydroxyoctadecanoyl-[acyl-carrier protein] → H2O + trans-octadec-2-enoyl-[acyl-carrier protein] in the cytosol. 3-hydroxyacyl-[acyl-carrier-protein] dehydratase (n-C18:0) (EC 2.3.1.-, 4.2.1.-, 4.2.1.61), encoded by g.1738.peg.2493.
- H+ + NADH + trans-octadec-2-enoyl-[acyl-carrier protein] → NAD+ + Octadecanoyl-ACP (n-C18:0ACP) in the cytosol. enoyl-[acyl-carrier-protein] reductase (NADH) (n-C18:0) (EC 1.3.1.9), no gene assigned.
- 2 H+ + Malonyl-[acyl-carrier protein] + Myristoyl-ACP (n-C14:0ACP) + NADPH → R-3-hydroxypalmitoyl-[acyl-carrier protein] + acyl carrier protein + CO2 + NADP+ in the cytosol. 3-hydroxy-palmetoyl-ACP synthesis, no gene assigned.
- 12-methyl-tridecanoyl-ACP + H+ + Malonyl-[acyl-carrier protein] → 14-methyl-3-oxo-pentadecanoyl-ACP + acyl carrier protein + CO2 in the cytosol. 12-methyl-tridecanoyl-ACPmalonyl-[acyl-carrier-protein] C-acyltransferase (decarboxylating), encoded by g.1738.peg.913 and unknown gene.
- 14-methyl-3-oxo-pentadecanoyl-ACP + H+ + NADPH ⇌ 14-methyl-3-hydroxy-pentadecanoyl-ACP + NADP+ in the cytosol. 14-methyl-3-oxo-pentadecanoyl-ACPNADP+ oxidoreductase, encoded by g.1738.peg.2084 or g.1738.peg.2306.
- 14-methyl-3-hydroxy-pentadecanoyl-ACP → 14-methyl-trans-pentadec-2-enoyl-ACP + H2O in the cytosol. 14-methyl-3-hydroxy-pentadecanoyl-ACP hydro-lyase, encoded by g.1738.peg.2493.
- 2-methylpropionyl-ACP,isobutyryl-ACP + H+ + Malonyl-[acyl-carrier protein] → 4-methyl-3-oxo-pentanoyl-ACP + acyl carrier protein + CO2 in the cytosol. 2-methylpropionyl-ACPmalonyl-[acyl-carrier-protein] C-acyltransferase (decarboxylating), encoded by g.1738.peg.913 and unknown gene.
- 4-methyl-3-oxo-pentanoyl-ACP + H+ + NADPH ⇌ 4-methyl-3-hydroxy-pentanoyl-ACP + NADP+ in the cytosol. 4-methyl-3-oxo-pentanoyl-ACPNADP+ oxidoreductase, encoded by g.1738.peg.2084 or g.1738.peg.2306.
- 4-methyl-3-hydroxy-pentanoyl-ACP → 4-methyl-trans-pent-2-enoyl-ACP + H2O in the cytosol. 4-methyl-3-hydroxy-pentanoyl-ACP hydro-lyase, encoded by g.1738.peg.2493.
- 3-methylbutanoyl-ACP,isovaleryl-ACP + H+ + Malonyl-[acyl-carrier protein] → 5-methyl-3-oxo-hexanoyl-ACP + acyl carrier protein + CO2 in the cytosol. 3-methylbutanoyl-ACPmalonyl-[acyl-carrier-protein] C-acyltransferase (decarboxylating), encoded by g.1738.peg.913 and unknown gene.
- 5-methyl-3-oxo-hexanoyl-ACP + H+ + NADPH ⇌ 5-methyl-3-hydroxy-hexanoyl-ACP + NADP+ in the cytosol. 5-methyl-3-oxo-hexanoyl-ACPNADP+ oxidoreductase, encoded by g.1738.peg.2084 or g.1738.peg.2306.
- 5-methyl-3-hydroxy-hexanoyl-ACP → 5-methyl-trans-hex-2-enoyl-ACP + H2O in the cytosol. 5-methyl-3-hydroxy-hexanoyl-ACP hydro-lyase, encoded by g.1738.peg.2493.
- 5-methyl-trans-hex-2-enoyl-ACP + H+ + NADH → 5-methyl-hexanoyl-ACP + NAD+ in the cytosol. 5-methyl-trans-hex-2-enoyl-ACPNAD+ oxidoreductase (A-specific), no gene assigned.
- 5-methyl-hexanoyl-ACP + H+ + Malonyl-[acyl-carrier protein] → 7-methyl-3-oxo-octanoyl-ACP + acyl carrier protein + CO2 in the cytosol. 5-methyl-hexanoyl-ACPmalonyl-[acyl-carrier-protein] C-acyltransferase (decarboxylating), encoded by g.1738.peg.913 and unknown gene.
- 7-methyl-3-oxo-octanoyl-ACP + H+ + NADPH ⇌ 7-methyl-3-hydroxy-octanoyl-ACP + NADP+ in the cytosol. 7-methyl-3-oxo-octanoyl-ACPNADP+ oxidoreductase, encoded by g.1738.peg.2084 or g.1738.peg.2306.
- 7-methyl-3-hydroxy-octanoyl-ACP → 7-methyl-trans-oct-2-enoyl-ACP + H2O in the cytosol. 7-methyl-3-hydroxy-octanoyl-ACP hydro-lyase, encoded by g.1738.peg.2493.
- 7-methyl-trans-oct-2-enoyl-ACP + H+ + NADH → 7-methyl-octanoyl-ACP + NAD+ in the cytosol. 7-methyl-trans-oct-2-enoyl-ACPNAD+ oxidoreductase (A-specific), no gene assigned.
- 7-methyl-octanoyl-ACP + H+ + Malonyl-[acyl-carrier protein] → 9-methyl-3-oxo-decanoyl-ACP + acyl carrier protein + CO2 in the cytosol. 7-methyl-octanoyl-ACPmalonyl-[acyl-carrier-protein] C-acyltransferase (decarboxylating), encoded by g.1738.peg.913 and unknown gene.
- 9-methyl-3-oxo-decanoyl-ACP + H+ + NADPH ⇌ 9-methyl-3-hydroxy-decanoyl-ACP + NADP+ in the cytosol. 9-methyl-3-oxo-decanoyl-ACPNADP+ oxidoreductase, encoded by g.1738.peg.2084 or g.1738.peg.2306.
- 9-methyl-3-hydroxy-decanoyl-ACP → 9-methyl-trans-dec-2-enoyl-ACP + H2O in the cytosol. 9-methyl-3-hydroxy-decanoyl-ACP hydro-lyase, encoded by g.1738.peg.2493.
- 9-methyl-trans-dec-2-enoyl-ACP + H+ + NADH → 9-methyl-decanoyl-ACP + NAD+ in the cytosol. 9-methyl-trans-dec-2-enoyl-ACPNAD+ oxidoreductase (A-specific), no gene assigned.
- 9-methyl-decanoyl-ACP + H+ + Malonyl-[acyl-carrier protein] → 11-methyl-3-oxo-dodecanoyl-ACP + acyl carrier protein + CO2 in the cytosol. 9-methyl-decanoyl-ACPmalonyl-[acyl-carrier-protein] C-acyltransferase (decarboxylating), encoded by g.1738.peg.913 and unknown gene.
- 11-methyl-3-oxo-dodecanoyl-ACP + H+ + NADPH ⇌ 11-methyl-3-hydroxy-dodecanoyl-ACP + NADP+ in the cytosol. 11-methyl-3-oxo-dodecanoyl-ACPNADP+ oxidoreductase, encoded by g.1738.peg.2084 or g.1738.peg.2306.
- 11-methyl-3-hydroxy-dodecanoyl-ACP → 11-methyl-trans-dodec-2-enoyl-ACP + H2O in the cytosol. 11-methyl-3-hydroxy-dodecanoyl-ACP hydro-lyase, encoded by g.1738.peg.2493.
- 11-methyl-trans-dodec-2-enoyl-ACP + H+ + NADH → 11-methyl-dodecanoyl-ACP + NAD+ in the cytosol. 11-methyl-trans-dodec-2-enoyl-ACPNAD+ oxidoreductase (A-specific), no gene assigned.
- 11-methyl-dodecanoyl-ACP + H+ + Malonyl-[acyl-carrier protein] → 13-methyl-3-oxo-tetra-decanoyl-ACP + acyl carrier protein + CO2 in the cytosol. 11-methyl-dodecanoyl-ACPmalonyl-[acyl-carrier-protein] C-acyltransferase (decarboxylating), encoded by g.1738.peg.913 and unknown gene.
- 13-methyl-3-oxo-tetra-decanoyl-ACP + H+ + NADPH ⇌ 13-methyl-3-hydroxy-tetra-decanoyl-ACP + NADP+ in the cytosol. 13-methyl-3-oxo-tetra-decanoyl-ACPNADP+ oxidoreductase, encoded by g.1738.peg.2084 or g.1738.peg.2306.
- 13-methyl-3-hydroxy-tetra-decanoyl-ACP → 13-methyl-trans-tetra-dec-2-enoyl-ACP + H2O in the cytosol. 13-methyl-3-hydroxy-tetra-decanoyl-ACP hydro-lyase, encoded by g.1738.peg.2493.
- 13-methyl-trans-tetra-dec-2-enoyl-ACP + H+ + NADH → 13-methyl-tetra-decanoyl-ACP + NAD+ in the cytosol. 13-methyl-trans-tetra-dec-2-enoyl-ACPNAD+ oxidoreductase (A-specific), no gene assigned.
- 13-methyl-tetra-decanoyl-ACP + H+ + Malonyl-[acyl-carrier protein] → 15-methyl-3-oxo-hexa-decanoyl-ACP + acyl carrier protein + CO2 in the cytosol. 13-methyl-tetra-decanoyl-ACPmalonyl-[acyl-carrier-protein] C-acyltransferase (decarboxylating), encoded by g.1738.peg.913 and unknown gene.
- 15-methyl-3-oxo-hexa-decanoyl-ACP + H+ + NADPH ⇌ 15-methyl-3-hydroxy-hexa-decanoyl-ACP + NADP+ in the cytosol. 15-methyl-3-oxo-hexa-decanoyl-ACPNADP+ oxidoreductase, encoded by g.1738.peg.2084 or g.1738.peg.2306.
- 15-methyl-3-hydroxy-hexa-decanoyl-ACP → 15-methyl-trans-hexa-dec-2-enoyl-ACP + H2O in the cytosol. 15-methyl-3-hydroxy-hexa-decanoyl-ACP hydro-lyase, encoded by g.1738.peg.2493.
- 15-methyl-trans-hexa-dec-2-enoyl-ACP + H+ + NADH → 15-methyl-hexa-decanoyl-ACP + NAD+ in the cytosol. 15-methyl-trans-hexa-dec-2-enoyl-ACPNAD+ oxidoreductase (A-specific), no gene assigned.
- 2-methylbutanoyl-ACP,2-methylbutyryl-ACP + H+ + Malonyl-[acyl-carrier protein] → 4-methyl-3-oxo-hexanoyl-ACP + acyl carrier protein + CO2 in the cytosol. 4-methyl-3-oxo-hexanoyl-ACPmalonyl-[acyl-carrier-protein] C-acyltransferase (decarboxylating), encoded by g.1738.peg.913 and unknown gene.
- 4-methyl-3-oxo-hexanoyl-ACP + H+ + NADPH ⇌ 4-methyl-3-hydroxy-hexanoyl-ACP + NADP+ in the cytosol. 4-methyl-3-oxo-hexanoyl-ACPNADP+ oxidoreductase, encoded by g.1738.peg.2084 or g.1738.peg.2306.
- 4-methyl-3-hydroxy-hexanoyl-ACP → 4-methyl-trans-hex-2-enoyl-ACP + H2O in the cytosol. 4-methyl-3-hydroxy-hexanoyl-ACP hydro-lyase, encoded by g.1738.peg.2493.
- 4-methyl-trans-hex-2-enoyl-ACP + H+ + NADH → 4-methyl-hexanoyl-ACP + NAD+ in the cytosol. 4-methyl-trans-hex-2-enoyl-ACPNAD+ oxidoreductase (A-specific), no gene assigned.
- 4-methyl-hexanoyl-ACP + H+ + Malonyl-[acyl-carrier protein] → 6-methyl-3-oxo-octanoyl-ACP + acyl carrier protein + CO2 in the cytosol. 4-methyl-hexanoyl-ACPmalonyl-[acyl-carrier-protein] C-acyltransferase (decarboxylating), encoded by g.1738.peg.913 and unknown gene.
- 6-methyl-3-oxo-octanoyl-ACP + H+ + NADPH ⇌ 6-methyl-3-hydroxy-octanoyl-ACP + NADP+ in the cytosol. 6-methyl-3-oxo-octanoyl-ACPNADP+ oxidoreductase, encoded by g.1738.peg.2084 or g.1738.peg.2306.
- 6-methyl-3-hydroxy-octanoyl-ACP → 6-methyl-trans-oct-2-enoyl-ACP + H2O in the cytosol. 6-methyl-3-hydroxy-octanoyl-ACP hydro-lyase, encoded by g.1738.peg.2493.
- 6-methyl-trans-oct-2-enoyl-ACP + H+ + NADH → 6-methyl-octanoyl-ACP + NAD+ in the cytosol. 6-methyl-trans-oct-2-enoyl-ACPNAD+ oxidoreductase (A-specific), no gene assigned.
- 6-methyl-octanoyl-ACP + H+ + Malonyl-[acyl-carrier protein] → 8-methyl-3-oxo-decanoyl-ACP + acyl carrier protein + CO2 in the cytosol. 6-methyl-octanoyl-ACPmalonyl-[acyl-carrier-protein] C-acyltransferase (decarboxylating), encoded by g.1738.peg.913 and unknown gene.
- 8-methyl-3-oxo-decanoyl-ACP + H+ + NADPH ⇌ 8-methyl-3-hydroxy-decanoyl-ACP + NADP+ in the cytosol. 8-methyl-3-oxo-decanoyl-ACPNADP+ oxidoreductase, encoded by g.1738.peg.2084 or g.1738.peg.2306.
- 8-methyl-3-hydroxy-decanoyl-ACP → 8-methyl-trans-dec-2-enoyl-ACP + H2O in the cytosol. 8-methyl-3-hydroxy-decanoyl-ACP hydro-lyase, encoded by g.1738.peg.2493.
- 8-methyl-trans-dec-2-enoyl-ACP + H+ + NADH → 8-methyl-decanoyl-ACP + NAD+ in the cytosol. 8-methyl-trans-dec-2-enoyl-ACPNAD+ oxidoreductase (A-specific), no gene assigned.
- 8-methyl-decanoyl-ACP + H+ + Malonyl-[acyl-carrier protein] → 10-methyl-3-oxo-dodecanoyl-ACP + acyl carrier protein + CO2 in the cytosol. 8-methyl-decanoyl-ACPmalonyl-[acyl-carrier-protein] C-acyltransferase (decarboxylating), encoded by g.1738.peg.913 and unknown gene.
- 10-methyl-3-oxo-dodecanoyl-ACP + H+ + NADPH ⇌ 10-methyl-3-hydroxy-dodecanoyl-ACP + NADP+ in the cytosol. 10-methyl-3-oxo-dodecanoyl-ACPNADP+ oxidoreductase, encoded by g.1738.peg.2084 or g.1738.peg.2306.
- 10-methyl-3-hydroxy-dodecanoyl-ACP → 10-methyl-trans-dodec-2-enoyl-ACP + H2O in the cytosol. 10-methyl-3-hydroxy-dodecanoyl-ACP hydro-lyase, encoded by g.1738.peg.2493.
- 10-methyl-trans-dodec-2-enoyl-ACP + H+ + NADH → 10-methyl-dodecanoyl-ACP + NAD+ in the cytosol. 10-methyl-trans-dodec-2-enoyl-ACPNAD+ oxidoreductase (A-specific), no gene assigned.
- 10-methyl-dodecanoyl-ACP + H+ + Malonyl-[acyl-carrier protein] → 12-methyl-3-oxo-tetra-decanoyl-ACP + acyl carrier protein + CO2 in the cytosol. 10-methyl-dodecanoyl-ACPmalonyl-[acyl-carrier-protein] C-acyltransferase (decarboxylating), encoded by g.1738.peg.913 and unknown gene.
- 12-methyl-3-oxo-tetra-decanoyl-ACP + H+ + NADPH ⇌ 12-methyl-3-hydroxy-tetra-decanoyl-ACP + NADP+ in the cytosol. 12-methyl-3-oxo-tetra-decanoyl-ACPNADP+ oxidoreductase, encoded by g.1738.peg.2084 or g.1738.peg.2306.
- 12-methyl-3-hydroxy-tetra-decanoyl-ACP → 12-methyl-trans-tetra-dec-2-enoyl-ACP + H2O in the cytosol. 12-methyl-3-hydroxy-tetra-decanoyl-ACP hydro-lyase, encoded by g.1738.peg.2493.
- 12-methyl-trans-tetra-dec-2-enoyl-ACP + H+ + NADH → 12-methyl-tetra-decanoyl-ACP + NAD+ in the cytosol. 12-methyl-trans-tetra-dec-2-enoyl-ACPNAD+ oxidoreductase (A-specific), no gene assigned.
- 12-methyl-tetra-decanoyl-ACP + H+ + Malonyl-[acyl-carrier protein] → 14-methyl-3-oxo-hexa-decanoyl-ACP + acyl carrier protein + CO2 in the cytosol. 12-methyl-tetra-decanoyl-ACPmalonyl-[acyl-carrier-protein] C-acyltransferase (decarboxylating), encoded by g.1738.peg.913 and unknown gene.
- 14-methyl-3-oxo-hexa-decanoyl-ACP + H+ + NADPH ⇌ 14-methyl-3-hydroxy-hexa-decanoyl-ACP + NADP+ in the cytosol. 14-methyl-3-oxo-hexa-decanoyl-ACPNADP+ oxidoreductase, encoded by g.1738.peg.2084 or g.1738.peg.2306.
- 14-methyl-3-hydroxy-hexa-decanoyl-ACP → 14-methyl-trans-hexa-dec-2-enoyl-ACP + H2O in the cytosol. 14-methyl-3-hydroxy-hexa-decanoyl-ACP hydro-lyase, encoded by g.1738.peg.2493.
- 14-methyl-trans-hexa-dec-2-enoyl-ACP + H+ + NADH → 14-methyl-hexa-decanoyl-ACP + NAD+ in the cytosol. 14-methyl-trans-hexa-dec-2-enoyl-ACPNAD+ oxidoreductase (A-specific), no gene assigned.
- 4-methyl-pentanoyl-ACP + H+ + Malonyl-[acyl-carrier protein] → 6-methyl-3-oxo-heptanoyl-ACP + acyl carrier protein + CO2 in the cytosol. 4-methyl-pentanoyl-ACPmalonyl-[acyl-carrier-protein] C-acyltransferase (decarboxylating), encoded by g.1738.peg.913 and unknown gene.
- 6-methyl-3-oxo-heptanoyl-ACP + H+ + NADPH ⇌ 6-methyl-3-hydroxy-heptanoyl-ACP + NADP+ in the cytosol. 6-methyl-3-oxo-heptanoyl-ACPNADP+ oxidoreductase, encoded by g.1738.peg.2084 or g.1738.peg.2306.
- 6-methyl-3-hydroxy-heptanoyl-ACP → 6-methyl-trans-hept-2-enoyl-ACP + H2O in the cytosol. 6-methyl-3-hydroxy-heptanoyl-ACP hydro-lyase, encoded by g.1738.peg.2493.
- 6-methyl-heptanoyl-ACP + H+ + Malonyl-[acyl-carrier protein] → 8-methyl-3-oxo-nonanoyl-ACP + acyl carrier protein + CO2 in the cytosol. 6-methyl-heptanoyl-ACPmalonyl-[acyl-carrier-protein] C-acyltransferase (decarboxylating), encoded by g.1738.peg.913 and unknown gene.
- 8-methyl-3-oxo-nonanoyl-ACP + H+ + NADPH ⇌ 8-methyl-3-hydroxy-nonanoyl-ACP + NADP+ in the cytosol. 8-methyl-3-oxo-nonanoyl-ACPNADP+ oxidoreductase, encoded by g.1738.peg.2084 or g.1738.peg.2306.
- 8-methyl-3-hydroxy-nonanoyl-ACP → 8-methyl-trans-non-2-enoyl-ACP + H2O in the cytosol. 8-methyl-3-hydroxy-nonanoyl-ACP hydro-lyase, encoded by g.1738.peg.2493.
- 8-methyl-nonanoyl-ACP + H+ + Malonyl-[acyl-carrier protein] → 10-methyl-3-oxo-undecanoyl-ACP + acyl carrier protein + CO2 in the cytosol. 8-methyl-nonanoyl-ACPmalonyl-[acyl-carrier-protein] C-acyltransferase (decarboxylating), encoded by g.1738.peg.913 and unknown gene.
- 10-methyl-3-oxo-undecanoyl-ACP + H+ + NADPH ⇌ 10-methyl-3-hydroxy-undecanoyl-ACP + NADP+ in the cytosol. 10-methyl-3-oxo-undecanoyl-ACPNADP+ oxidoreductase, encoded by g.1738.peg.2084 or g.1738.peg.2306.
- 10-methyl-3-hydroxy-undecanoyl-ACP → 10-methyl-trans-undec-2-enoyl-ACP + H2O in the cytosol. 10-methyl-3-hydroxy-undecanoyl-ACP hydro-lyase, encoded by g.1738.peg.2493.
- (S)-3-hydroxybutanoyl-CoA(4-) ⇌ crotonoyl-CoA(4-) + H2O in the cytosol. 3-hydroxyacyl-CoA dehydratase (3-hydroxybutanoyl-CoA) (EC 4.2.1.150, 4.2.1.17, 4.2.1.55), encoded by g.1738.peg.2153 or g.1738.peg.28 or g.1738.peg.2890.
- (R)-3-hydroxybutanoyl-CoA(4-) ⇌ crotonoyl-CoA(4-) + H2O in the cytosol. 3-hydroxyacyl-CoA ((R)-3-hydroxybutanoyl-CoA), encoded by g.1738.peg.629.
- 2-Methylprop-2-enoyl-CoA + H2O → (S)-3-Hydroxyisobutyryl-CoA in the cytosol. 3-hydroxyacyl-CoA dehydratase (3-hydroxyisobutyryl-CoA) (EC 4.2.1.17), encoded by g.1738.peg.2153 or g.1738.peg.28 or g.1738.peg.2890.
- (S)-3-Hydroxyhexanoyl-CoA ⇌ H2O + trans-Hex-2-enoyl-CoA in the cytosol. 3-hydroxyacyl-CoA dehydratase (3-hydroxyhexanoyl-CoA) (EC 4.2.1.17, 4.2.1.74), encoded by g.1738.peg.2153 or g.1738.peg.28 or g.1738.peg.2890.
- (S)-3-Hydroxyoctanoyl-CoA ⇌ H2O + trans-Oct-2-enoyl-CoA in the cytosol. 3-hydroxyacyl-CoA dehydratase (3-hydroxyoctanoyl-CoA) (EC 4.2.1.17, 4.2.1.74), encoded by g.1738.peg.2153 or g.1738.peg.28 or g.1738.peg.2890.
- (S)-3-Hydroxydecanoyl-CoA ⇌ trans-Dec-2-enoyl-CoA + H2O in the cytosol. 3-hydroxyacyl-CoA dehydratase (3-hydroxydecanoyl-CoA) (EC 4.2.1.17, 4.2.1.74), encoded by g.1738.peg.2153 or g.1738.peg.28 or g.1738.peg.2890.
- (S)-3-Hydroxydodecanoyl-CoA ⇌ trans-Dodec-2-enoyl-CoA + H2O in the cytosol. 3-hydroxyacyl-CoA dehydratase (3-hydroxydodecanoyl-CoA) (EC 4.2.1.17, 4.2.1.74), encoded by g.1738.peg.2153 or g.1738.peg.28 or g.1738.peg.2890.
- (S)-3-Hydroxytetradecanoyl-CoA ⇌ H2O + trans-Tetradec-2-enoyl-CoA in the cytosol. 3-hydroxyacyl-CoA dehydratase (3-hydroxytetradecanoyl-CoA) (EC 4.2.1.17, 4.2.1.74), encoded by g.1738.peg.2153 or g.1738.peg.28 or g.1738.peg.2890.
- (S)-3-Hydroxyhexadecanoyl-CoA ⇌ H2O + trans-Hexadec-2-enoyl-CoA in the cytosol. 3-hydroxyacyl-CoA dehydratase (3-hydroxyhexadecanoyl-CoA) (EC 4.2.1.17, 4.2.1.74), encoded by g.1738.peg.2153 or g.1738.peg.28 or g.1738.peg.2890.
- 2-methylcrotonoyl-CoA(4-) + H2O ⇌ (2S,3S)-3-hydroxy-2-methylbutanoyl-CoA(4-) in the cytosol. 2-Methylprop-2-enoyl-CoA (2-Methylbut-2-enoyl-CoA), encoded by g.1738.peg.2153 or g.1738.peg.28 or g.1738.peg.2890.
- Acetyl-ACP + H+ + Malonyl-[acyl-carrier protein] → acyl carrier protein + Acetoacetyl-ACP + CO2 in the cytosol. beta-ketoacyl-ACP synthase (EC 2.3.1.-, 2.3.1.179, 2.3.1.180), encoded by g.1738.peg.913 and unknown gene.
- Acetoacetyl-ACP + H+ + NADPH ⇌ (3R)-3-Hydroxyacyl-[acyl-carrier protein] + NADP+ in the cytosol. 3-oxoacyl-[acyl-carrier-protein] reductase (n-C4:0) (EC 1.1.1.100), encoded by g.1738.peg.2084 or g.1738.peg.2306.
- (3R)-3-Hydroxyacyl-[acyl-carrier protein] → But-2-enoyl-[acyl-carrier protein] + H2O in the cytosol. 3-hydroxyacyl-[acyl-carrier-protein] dehydratase (n-C4:0) (EC 4.2.1.58), encoded by g.1738.peg.2493.
- But-2-enoyl-[acyl-carrier protein] + H+ + NADH → Butyryl-ACP (n-C4:0ACP) + NAD+ in the cytosol. enoyl-[acyl-carrier-protein] reductase (NADH) (n-C4:0) (EC 2.3.1.-), no gene assigned.
- Butyryl-ACP (n-C4:0ACP) + H+ + Malonyl-[acyl-carrier protein] → 3-Oxohexanoyl-[acyl-carrier protein] + acyl carrier protein + CO2 in the cytosol. 3-oxoacyl-[acyl-carrier-protein] synthase (n-C6:0) (EC 2.3.1.86), encoded by g.1738.peg.913 and unknown gene.
- 3-Oxohexanoyl-[acyl-carrier protein] + H+ + NADPH ⇌ (R)-3-Hydroxyhexanoyl-[acyl-carrier protein] + NADP+ in the cytosol. 3-oxoacyl-[acyl-carrier-protein] reductase (n-C6:0) (EC 1.1.1.100, 2.3.1.-, 2.3.1.85), encoded by g.1738.peg.2084 or g.1738.peg.2306.
- (R)-3-Hydroxyhexanoyl-[acyl-carrier protein] → H2O + trans-Hex-2-enoyl-[acyl-carrier protein] in the cytosol. 3-hydroxyacyl-[acyl-carrier-protein] dehydratase (n-C6:0) (EC 2.3.1.-, 2.3.1.85, 2.3.1.86), encoded by g.1738.peg.2493.
- H+ + NADH + trans-Hex-2-enoyl-[acyl-carrier protein] → Hexanoyl-ACP (n-C6:0ACP) + NAD+ in the cytosol. enoyl-[acyl-carrier-protein] reductase (NADH) (n-C6:0) (EC 2.3.1.-), no gene assigned.
- H+ + Hexanoyl-ACP (n-C6:0ACP) + Malonyl-[acyl-carrier protein] → 3-Oxooctanoyl-[acyl-carrier protein] + acyl carrier protein + CO2 in the cytosol. 3-oxoacyl-[acyl-carrier-protein] synthase (n-C8:0) (EC 2.3.1.86), encoded by g.1738.peg.913 and unknown gene.
- 3-Oxooctanoyl-[acyl-carrier protein] + H+ + NADPH ⇌ (R)-3-Hydroxyoctanoyl-[acyl-carrier protein] + NADP+ in the cytosol. 3-oxoacyl-[acyl-carrier-protein] reductase (n-C8:0) (EC 1.1.1.100, 2.3.1.-, 2.3.1.85), encoded by g.1738.peg.2084 or g.1738.peg.2306.
- (R)-3-Hydroxyoctanoyl-[acyl-carrier protein] → H2O + trans-Oct-2-enoyl-[acyl-carrier protein] in the cytosol. 3-hydroxyacyl-[acyl-carrier-protein] dehydratase (n-C8:0) (EC 2.3.1.-, 2.3.1.85, 2.3.1.86), encoded by g.1738.peg.2493.
- H+ + NADH + trans-Oct-2-enoyl-[acyl-carrier protein] → NAD+ + Octanoyl-ACP (n-C8:0ACP) in the cytosol. enoyl-[acyl-carrier-protein] reductase (NADH) (n-C8:0) (EC 2.3.1.-), no gene assigned.
- H+ + Malonyl-[acyl-carrier protein] + Octanoyl-ACP (n-C8:0ACP) → 3-Oxodecanoyl-[acyl-carrier protein] + acyl carrier protein + CO2 in the cytosol. 3-oxoacyl-[acyl-carrier-protein] synthase (n-C10:0) (EC 2.3.1.86), encoded by g.1738.peg.913 and unknown gene.
- 3-Oxodecanoyl-[acyl-carrier protein] + H+ + NADPH ⇌ (R)-3-Hydroxydecanoyl-[acyl-carrier protein] + NADP+ in the cytosol. 3-oxoacyl-[acyl-carrier-protein] reductase (n-C10:0) (EC 1.1.1.100, 2.3.1.-, 2.3.1.85), encoded by g.1738.peg.2084 or g.1738.peg.2306.
- (R)-3-Hydroxydecanoyl-[acyl-carrier protein] → H2O + trans-Dec-2-enoyl-[acyl-carrier protein] in the cytosol. 3-hydroxyacyl-[acyl-carrier-protein] dehydratase (n-C10:0) (EC 2.3.1.-, 2.3.1.85, 2.3.1.86), encoded by g.1738.peg.2493.
- H+ + NADH + trans-Dec-2-enoyl-[acyl-carrier protein] → Decanoyl-ACP (n-C10:0ACP) + NAD+ in the cytosol. enoyl-[acyl-carrier-protein] reductase (NADH) (n-C10:0) (EC 2.3.1.-), no gene assigned.
- Decanoyl-ACP (n-C10:0ACP) + H+ + Malonyl-[acyl-carrier protein] → 3-Oxododecanoyl-[acyl-carrier protein] + acyl carrier protein + CO2 in the cytosol. 3-oxoacyl-[acyl-carrier-protein] synthase (n-C12:0) (EC 2.3.1.86), encoded by g.1738.peg.913 and unknown gene.
- 3-Oxododecanoyl-[acyl-carrier protein] + H+ + NADPH ⇌ (R)-3-Hydroxydodecanoyl-[acyl-carrier protein] + NADP+ in the cytosol. 3-oxoacyl-[acyl-carrier-protein] reductase (n-C12:0) (EC 1.1.1.100, 2.3.1.-, 2.3.1.85), encoded by g.1738.peg.2084 or g.1738.peg.2306.
- (R)-3-Hydroxydodecanoyl-[acyl-carrier protein] → H2O + trans-Dodec-2-enoyl-[acyl-carrier protein] in the cytosol. 3-hydroxyacyl-[acyl-carrier-protein] dehydratase (n-C12:0) (EC 2.3.1.-, 2.3.1.85, 2.3.1.86), encoded by g.1738.peg.2493.
- H+ + NADH + trans-Dodec-2-enoyl-[acyl-carrier protein] → Dodecanoyl-ACP (n-C12:0ACP) + NAD+ in the cytosol. enoyl-[acyl-carrier-protein] reductase (NADH) (n-C12:0) (EC 2.3.1.-), no gene assigned.

Genes: g.1738.peg.2493, g.1738.peg.2084, g.1738.peg.2306, g.1738.peg.913, g.1738.peg.2153, g.1738.peg.28, g.1738.peg.2890, g.1738.peg.629